A KEGG organism pathway
Organism: Bacillus mycoides KBAB4 (Prokaryotes > Bacteria > Bacilli > Bacillus)
Genes are placed on KEGG's reference pathway by orthology. The organism may not use every step.

Interactions and regulation (reference wiring, genes placed by orthology):
Orthophosphate is linked to BcerKBAB4_4418 [phoR] (relation type not given).
BcerKBAB4_4418 [phoR] activates BcerKBAB4_4419 [phoB1] by phosphorylation.
BcerKBAB4_4419 [phoB1] induces expression of BcerKBAB4_3057 [ALP]/BcerKBAB4_4194 [ALP].
Potassium cation activates BcerKBAB4_0657 [kdpD].
Bacitracin/Ramoplanin A2/Vancomycin is linked to BcerKBAB4_1362 [liaS] (relation type not given).
BcerKBAB4_1362 [liaS] activates BcerKBAB4_1363 [liaR] by phosphorylation.
BcerKBAB4_1363 [liaR] induces expression of BcerKBAB4_1359 [liaI], BcerKBAB4_1362 [liaS] and BcerKBAB4_1363 [liaR].
BcerKBAB4_5151 [desK] activates BcerKBAB4_5150 [desR] by phosphorylation.
BcerKBAB4_5150 [desR] induces expression of BcerKBAB4_2792 [FAD6].
Oxygen is linked to BcerKBAB4_1400 [resE] (relation type not given).
BcerKBAB4_1400 [resE] activates BcerKBAB4_1399 [resD] by phosphorylation.
BcerKBAB4_1399 [resD] induces expression of BcerKBAB4_3772 [COX15].
BcerKBAB4_5258 [vicK] activates BcerKBAB4_5259 [vicR] by phosphorylation.
BcerKBAB4_0918 [ydfH] activates BcerKBAB4_0919 [ydfI] by phosphorylation.
BcerKBAB4_2323 [yxdK] group (BcerKBAB4_2323 [yxdK], BcerKBAB4_2305 [yxdK], BcerKBAB4_2539 [yxdK], BcerKBAB4_4678 [yxdK]) activates BcerKBAB4_2304 [yxdJ]/BcerKBAB4_2540 [yxdJ]/BcerKBAB4_2322 [yxdJ] by phosphorylation.
BcerKBAB4_2304 [yxdJ]/BcerKBAB4_2540 [yxdJ]/BcerKBAB4_2322 [yxdJ] induces expression of BcerKBAB4_2324 [yxdL] group (BcerKBAB4_2324 [yxdL], BcerKBAB4_4681 [yxdL], BcerKBAB4_2306 [yxdL], BcerKBAB4_2531 [yxdL]) and BcerKBAB4_2325 [yxdM] group (BcerKBAB4_2325 [yxdM], BcerKBAB4_1862 [yxdM], BcerKBAB4_4679 [yxdM], BcerKBAB4_4680 [yxdM], BcerKBAB4_4682 [yxdM], BcerKBAB4_2307 [yxdM], BcerKBAB4_2530 [yxdM]).
BcerKBAB4_0485 [ciaR] induces expression of BcerKBAB4_0485 [ciaR].
The complex of BcerKBAB4_1547 [cheA]/BcerKBAB4_0907 [cheA] + BcerKBAB4_0471 [mcp] group (BcerKBAB4_0471 [mcp], BcerKBAB4_0360 [mcp], BcerKBAB4_0350 [mcp], BcerKBAB4_0489 [mcp], BcerKBAB4_1028 [mcp], BcerKBAB4_0598 [mcp], BcerKBAB4_1871 [mcp], BcerKBAB4_4841 [mcp], BcerKBAB4_4864 [mcp], BcerKBAB4_4865 [mcp], BcerKBAB4_4901 [mcp]) activates BcerKBAB4_1546 [cheY] and BcerKBAB4_1573 [cheV] by phosphorylation.
BcerKBAB4_1551 [cheR]/BcerKBAB4_0906 [cheR] activates BcerKBAB4_0471 [mcp] group by methylation.
BcerKBAB4_2423 [vanSB]/BcerKBAB4_5470 [vanSB] activates BcerKBAB4_5471 [vanRB]/BcerKBAB4_2424 [vanRB]/BcerKBAB4_4859 [vanRB] by phosphorylation.
BcerKBAB4_5471 [vanRB]/BcerKBAB4_2424 [vanRB]/BcerKBAB4_4859 [vanRB] induces expression of BcerKBAB4_4690 [vanY] group (BcerKBAB4_4690 [vanY], BcerKBAB4_3005 [vanY], BcerKBAB4_4342 [vanY], BcerKBAB4_3126 [vanY], BcerKBAB4_1919 [vanY]) and BcerKBAB4_5507 [vanW].
BcerKBAB4_2491 [arlS]/BcerKBAB4_5726 [arlS]/BcerKBAB4_5727 [arlS] activates BcerKBAB4_2492 [arlR]/BcerKBAB4_5725 [arlR] by phosphorylation.
BcerKBAB4_1255 [kinB] group (BcerKBAB4_1255 [kinB], BcerKBAB4_2496 [kinB], BcerKBAB4_3835 [kinB], BcerKBAB4_3129 [kinB]) activates BcerKBAB4_5134 [spo0F] by phosphorylation.
BcerKBAB4_5134 [spo0F] activates BcerKBAB4_4287 [spo0B] by phosphorylation.
BcerKBAB4_4287 [spo0B] activates BcerKBAB4_4023 [spo0A] by phosphorylation.
BcerKBAB4_5651 [kinA] activates BcerKBAB4_5134 [spo0F] by phosphorylation.
BcerKBAB4_1250 [kinD] activates BcerKBAB4_5134 [spo0F] and BcerKBAB4_4023 [spo0A] by phosphorylation.
Magnesium cation/Citrate is linked to BcerKBAB4_0811 [citS] (relation type not given).
BcerKBAB4_0811 [citS] activates BcerKBAB4_0812 [citT] by phosphorylation.
(S)-Malate is linked to BcerKBAB4_0490 [yufL] (relation type not given).
BcerKBAB4_0490 [yufL] activates BcerKBAB4_0491 [malR].
BcerKBAB4_0491 [malR] induces expression of BcerKBAB4_1666 [ME2]/BcerKBAB4_0493 [ME2]/BcerKBAB4_4433 [ME2] and BcerKBAB4_0492 [maeN].
BcerKBAB4_5235 [lytS] activates BcerKBAB4_5234 [lytT] by phosphorylation.
BcerKBAB4_5234 [lytT] induces expression of BcerKBAB4_5233 [lrgA] and BcerKBAB4_5232 [lrgB].
L-Glutamine is linked to BcerKBAB4_1667 [glnK] (relation type not given).
BcerKBAB4_1667 [glnK] activates BcerKBAB4_1668 [glnL] by phosphorylation.
BcerKBAB4_1668 [glnL] induces expression of BcerKBAB4_0416 [glsA].

Genes:
BcerKBAB4_4418: PAS/PAC sensor signal transduction histidine kinase [K07636; EC 2.7.13.3]
BcerKBAB4_4419: two component transcriptional regulator, winged helix family [K07658]
BcerKBAB4_3057: Alkaline phosphatase [K01077; EC 3.1.3.1]
BcerKBAB4_4194: Alkaline phosphatase [K01077; EC 3.1.3.1]
BcerKBAB4_4125: phosphate binding protein [K02040]
BcerKBAB4_0631: phosphate binding protein [K02040]
BcerKBAB4_5469: 2-alkenal reductase [K04771; EC 3.4.21.107]
BcerKBAB4_1583: flagellin domain protein [K02406]
BcerKBAB4_1581: flagellin domain protein [K02406]
BcerKBAB4_1582: flagellin domain protein [K02406]
BcerKBAB4_1580: flagellin domain protein [K02406]
BcerKBAB4_1544: MotA/TolQ/ExbB proton channel [K02556]
BcerKBAB4_4341: MotA/TolQ/ExbB proton channel [K02556]
BcerKBAB4_0657: Osmosensitive K channel His kinase sensor [K07646; EC 2.7.13.3]
BcerKBAB4_0654: potassium-transporting ATPase, A subunit [K01546]
BcerKBAB4_0655: K+-transporting ATPase, B subunit [K01547; EC 7.2.2.6]
BcerKBAB4_0656: potassium-transporting ATPase, C subunit [K01548]
BcerKBAB4_1400: PAS/PAC sensor signal transduction histidine kinase [K07651; EC 2.7.13.3]
BcerKBAB4_1399: two component transcriptional regulator, winged helix family [K07775]
BcerKBAB4_3772: cytochrome oxidase assembly [K02259; EC 1.17.99.9]
BcerKBAB4_5258: PAS/PAC sensor signal transduction histidine kinase [K07652; EC 2.7.13.3]
BcerKBAB4_5259: two component transcriptional regulator, winged helix family [K07668]
BcerKBAB4_0001: chromosomal replication initiator protein DnaA [K02313]
BcerKBAB4_5512: histidine kinase [K10681; EC 2.7.13.3]
BcerKBAB4_4671: ABC transporter related [K11631]
BcerKBAB4_4670: protein of unknown function DUF214 [K11632]
BcerKBAB4_1294: D-alanine-activating enzyme [K03367; EC 6.1.1.13]
BcerKBAB4_1293: membrane bound O-acyl transferase MBOAT family protein [K03739]
BcerKBAB4_1292: D-alanyl carrier protein [K14188; EC 6.1.1.13]
BcerKBAB4_1291: DltD domain protein [K03740]
BcerKBAB4_2649: DltD domain protein [K03740]
BcerKBAB4_1388: protein of unknown function DUF470 [K14205; EC 2.3.2.3]
BcerKBAB4_2323: histidine kinase [K11633; EC 2.7.13.3]
BcerKBAB4_2305: histidine kinase [K11633; EC 2.7.13.3]
BcerKBAB4_2539: histidine kinase [K11633; EC 2.7.13.3]
BcerKBAB4_4678: histidine kinase [K11633; EC 2.7.13.3]
BcerKBAB4_2304: two component transcriptional regulator, winged helix family [K11634]
BcerKBAB4_2540: two component transcriptional regulator, winged helix family [K11634]
BcerKBAB4_2322: two component transcriptional regulator, winged helix family [K11634]
BcerKBAB4_2324: ABC transporter related [K11635]
BcerKBAB4_4681: ABC transporter related [K11635]
BcerKBAB4_2306: ABC transporter related [K11635]
BcerKBAB4_2531: ABC transporter related [K11635]
BcerKBAB4_2325: protein of unknown function DUF214 [K11636]
BcerKBAB4_1862: protein of unknown function DUF214 [K11636]
BcerKBAB4_4679: protein of unknown function DUF214 [K11636]
BcerKBAB4_4680: protein of unknown function DUF214 [K11636]
BcerKBAB4_4682: protein of unknown function DUF214 [K11636]
BcerKBAB4_2307: protein of unknown function DUF214 [K11636]
BcerKBAB4_2530: protein of unknown function DUF214 [K11636]
BcerKBAB4_0485: two component transcriptional regulator, winged helix family [K14983]
BcerKBAB4_2423: histidine kinase [K18345; EC 2.7.13.3]
BcerKBAB4_5470: histidine kinase [K18345; EC 2.7.13.3]
BcerKBAB4_5471: two component transcriptional regulator, winged helix family [K18344]
BcerKBAB4_2424: two component transcriptional regulator, winged helix family [K18344]
BcerKBAB4_4859: two component transcriptional regulator, winged helix family [K18344]
BcerKBAB4_4690: Serine-type D-Ala-D-Ala carboxypeptidase [K07260; EC 3.4.17.14]
BcerKBAB4_3005: peptidase M15B and M15C DD-carboxypeptidase VanY/endolysin [K07260; EC 3.4.17.14]
BcerKBAB4_4342: peptidase M15B and M15C DD-carboxypeptidase VanY/endolysin [K07260; EC 3.4.17.14]
BcerKBAB4_3126: peptidase M15B and M15C DD-carboxypeptidase VanY/endolysin [K07260; EC 3.4.17.14]
BcerKBAB4_1919: peptidase M15B and M15C DD-carboxypeptidase VanY/endolysin [K07260; EC 3.4.17.14]
BcerKBAB4_5507: VanW family protein [K18346]
BcerKBAB4_2491: histidine kinase [K18940; EC 2.7.13.3]
BcerKBAB4_5726: histidine kinase [K18940; EC 2.7.13.3]
BcerKBAB4_5727: histidine kinase [K18940; EC 2.7.13.3]
BcerKBAB4_2492: two component transcriptional regulator, winged helix family [K18941]
BcerKBAB4_5725: two component transcriptional regulator, winged helix family [K18941]
BcerKBAB4_5651: PAS/PAC sensor signal transduction histidine kinase [K02491; EC 2.7.13.3]
BcerKBAB4_1255: histidine kinase [K07697; EC 2.7.13.3]
BcerKBAB4_2496: histidine kinase [K07697; EC 2.7.13.3]
BcerKBAB4_3835: histidine kinase [K07697; EC 2.7.13.3]
BcerKBAB4_3129: histidine kinase [K07697; EC 2.7.13.3]
BcerKBAB4_4731: Kinase associated protein B [K06347]
BcerKBAB4_1250: histidine kinase [K13532; EC 2.7.13.3]
BcerKBAB4_5134: response regulator receiver protein [K02490]
BcerKBAB4_4287: sporulation initiation phosphotransferase [K06375; EC 2.7.-.-]
BcerKBAB4_4023: sporulation transcriptional activator Spo0A [K07699]
BcerKBAB4_0811: signal transduction histidine kinase regulating citrate/malate metabolism [K11637; EC 2.7.13.3]
BcerKBAB4_0812: response regulator receiver [K11638]
BcerKBAB4_0490: signal transduction histidine kinase regulating citrate/malate metabolism [K11614; EC 2.7.13.3]
BcerKBAB4_0491: response regulator receiver [K11615]
BcerKBAB4_1666: Malate dehydrogenase (oxaloacetate-decarboxylating) [K00027; EC 1.1.1.38]
BcerKBAB4_0493: Malate dehydrogenase (oxaloacetate-decarboxylating) [K00027; EC 1.1.1.38]
BcerKBAB4_4433: Malate dehydrogenase (oxaloacetate-decarboxylating) [K00027; EC 1.1.1.38]
BcerKBAB4_0492: Citrate carrier protein [K11616]
BcerKBAB4_5235: signal transduction histidine kinase, LytS [K07704; EC 2.7.13.3]
BcerKBAB4_5234: two component transcriptional regulator, LytTR family [K07705]
BcerKBAB4_5233: LrgA family protein [K05338]
BcerKBAB4_5232: LrgB family protein [K05339]
BcerKBAB4_1971: nitrate reductase, alpha subunit [K00370; EC 1.7.5.1, 1.7.99.-]
BcerKBAB4_1972: nitrate reductase, beta subunit [K00371; EC 1.7.5.1, 1.7.99.-]
BcerKBAB4_1974: respiratory nitrate reductase, gamma subunit [K00374; EC 1.7.5.1, 1.7.99.-]
BcerKBAB4_1973: nitrate reductase molybdenum cofactor assembly chaperone [K00373]
BcerKBAB4_5151: histidine kinase [K07778; EC 2.7.13.3]
BcerKBAB4_5150: two component transcriptional regulator, LuxR family [K07693]
BcerKBAB4_2792: fatty acid desaturase [K10255; EC 1.14.19.23, 1.14.19.45]
BcerKBAB4_1362: histidine kinase [K11617; EC 2.7.13.3]
BcerKBAB4_1363: two component transcriptional regulator, LuxR family [K11618]
BcerKBAB4_1359: conserved hypothetical protein [K11619]
BcerKBAB4_1361: conserved hypothetical protein [K11622]
BcerKBAB4_0918: histidine kinase [K11623; EC 2.7.13.3]
BcerKBAB4_0919: two component transcriptional regulator, LuxR family [K11624]
BcerKBAB4_3469: glutamine synthetase, type I [K01915; EC 6.3.1.2]
BcerKBAB4_2113: 3-oxoacid CoA-transferase, A subunit [K01034; EC 2.8.3.8, 2.8.3.9]
BcerKBAB4_2114: 3-oxoacid CoA-transferase, B subunit [K01035; EC 2.8.3.8, 2.8.3.9]
BcerKBAB4_3033: short chain fatty acid transporter [K02106]
BcerKBAB4_3852: acetyl-CoA acetyltransferase [K00626; EC 2.3.1.9]
BcerKBAB4_5142: acetyl-CoA acetyltransferase [K00626; EC 2.3.1.9]
BcerKBAB4_3313: acetyl-CoA acetyltransferase [K00626; EC 2.3.1.9]
BcerKBAB4_4934: RNA polymerase, sigma 54 subunit, RpoN [K03092]
BcerKBAB4_1551: MCP methyltransferase, CheR-type [K00575; EC 2.1.1.80]
BcerKBAB4_0906: MCP methyltransferase, CheR-type [K00575; EC 2.1.1.80]
BcerKBAB4_0471: methyl-accepting chemotaxis sensory transducer with Cache sensor [K03406]
BcerKBAB4_0360: methyl-accepting chemotaxis sensory transducer [K03406]
BcerKBAB4_0350: methyl-accepting chemotaxis sensory transducer [K03406]
BcerKBAB4_0489: methyl-accepting chemotaxis sensory transducer with Cache sensor [K03406]
BcerKBAB4_1028: methyl-accepting chemotaxis sensory transducer [K03406]
BcerKBAB4_0598: methyl-accepting chemotaxis sensory transducer [K03406]
BcerKBAB4_1871: methyl-accepting chemotaxis sensory transducer with Cache sensor [K03406]
BcerKBAB4_4841: methyl-accepting chemotaxis sensory transducer with Cache sensor [K03406]
BcerKBAB4_4864: methyl-accepting chemotaxis sensory transducer [K03406]
BcerKBAB4_4865: methyl-accepting chemotaxis sensory transducer [K03406]
BcerKBAB4_4901: methyl-accepting chemotaxis sensory transducer [K03406]
BcerKBAB4_1547: CheA signal transduction histidine kinase [K03407; EC 2.7.13.3]
BcerKBAB4_0907: GAF sensor hybrid histidine kinase [K03407; EC 2.7.13.3]
BcerKBAB4_1546: response regulator receiver protein [K03413]
BcerKBAB4_1573: response regulator receiver modulated CheW protein [K03415]
BcerKBAB4_1667: histidine kinase [K07717; EC 2.7.13.3]
BcerKBAB4_1668: response regulator receiver protein [K07719]
BcerKBAB4_0416: Glutaminase [K01425; EC 3.5.1.2]
BcerKBAB4_4629: cytochrome bd ubiquinol oxidase subunit I [K00425; EC 7.1.1.7]
BcerKBAB4_1809: cytochrome bd ubiquinol oxidase subunit I [K00425; EC 7.1.1.7]
BcerKBAB4_5015: cytochrome bd ubiquinol oxidase subunit I [K00425; EC 7.1.1.7]
BcerKBAB4_4630: cytochrome d ubiquinol oxidase, subunit II [K00426; EC 7.1.1.7]
BcerKBAB4_1810: cytochrome d ubiquinol oxidase, subunit II [K00426; EC 7.1.1.7]
BcerKBAB4_5016: cytochrome d ubiquinol oxidase, subunit II [K00426; EC 7.1.1.7]
BcerKBAB4_3806: cytochrome d ubiquinol oxidase subunit II-like protein [K00426; EC 7.1.1.7]
BcerKBAB4_0387: protein tyrosine phosphatase [K25307; EC 3.1.3.48]
BcerKBAB4_4993: UDP-N-acetylglucosamine 2-epimerase [K01791; EC 5.1.3.14]

This pathway is Two-component system - Bacillus mycoides KBAB4.
KEGG pathway bwe02020
Class: Environmental Information Processing > Signal transduction

Two-component signal transduction systems enable bacteria to sense, respond, and adapt to changes in their environment or in their intracellular state. Each two-component system consists of a sensor protein-histidine kinase (HK) and a response regulator (RR). In the prototypical two-component pathway, the sensor HK phosphorylates its own conserved His residue in response to a signal(s) in the environment. Subsequently, the phosphoryl group of HK is transferred onto a specific Asp residue on the RR. The activated RR can then effect changes in cellular physiology, often by regulating gene expression. Two-component pathways thus often enable cells to sense and respond to stimuli by inducing changes in transcription.
